Vitamin B12 metabolism in Enterococcus faecalis ERV63
Subsystem of AGORA2 Enterococcus faecalis ERV63, a genome-scale metabolic model of Enterococcus faecalis ERV63, version 2.01. It holds 12 reactions and 2 genes.

1. adenosylcobinamide amidohydrolase (ADCOBASr), EC 3.5.1.90
   adenosyl-cobyric acid + 1-Aminopropan-2-ol ⇌ Adenosyl cobinamide + H2O  (cytosol)
   Genes: WP_002382131.1
   MetaNetX MNXR81558

2. Adenosyl cobinamide kinase (ADOCBIK), EC 2.7.1.156
   Adenosyl cobinamide + ATP → Adenosyl cobinamide phosphate + ADP + H+  (cytosol)
   MetaNetX MNXR81559

3. Adenosyl cobinamide phosphate guanyltransferase (ACBIPGT), EC 2.7.1.156
   Adenosyl cobinamide phosphate + GTP + H+ → Adenosine-GDP-cobinamide + Diphosphate  (cytosol)
   MetaNetX MNXR356

4. Adenosylcobalamin 5-phosphate synthase (ADOCBLS), EC 3.1.3.73
   Adenosine-GDP-cobinamide + N1-(alpha-D-ribosyl)-5,6-dimethylbenzimidazole → Adenosylcobalamin + GMP + H+  (cytosol)
   MetaNetX MNXR81563

5. Cobinamide adenyltransferase (CBIAT), EC 2.5.1.17
   ATP + Cobinamide + H+ ⇌ Adenosyl cobinamide + triphosphate(5-)  (cytosol)
   MetaNetX MNXR81868

6. Oxygen Independent coproporphyrinogen-III oxidase (CPPPGO2), EC 1.3.99.22
   2 S-Adenosyl-L-methionine + Coproporphyrinogen III → 2 CO2 + 2 5-Deoxyadenosine + 2 L-methionine + Protoporphyrinogen IX  (cytosol)
   MetaNetX MNXR1273

7. protoporphyrinogen oxidase (anaerobic) (PPPGO3), EC 1.3.3.4
   3 Fumarate + Protoporphyrinogen IX → Protoporphyrin + 3 Succinate  (cytosol)
   MetaNetX MNXR69778

8. cob(I)yrinic acid a,c-diamide adenosyltransferase (CYRDAAT), EC 2.5.1.17
   ATP + Cob(I)yrinate a,c diamide + H+ → Adenosyl cobyrinate diamide + triphosphate(5-)  (cytosol)
   Genes: 1134793.3.837_31.peg
   MetaNetX MNXR82082

9. alpha-ribazole 5-phosphate phosphatase (RZ5PP), EC 3.1.3.-
   N1-(5-Phospho-alpha-D-ribosyl)-5,6-dimethylbenzimidazole + H2O → phosphate + N1-(alpha-D-ribosyl)-5,6-dimethylbenzimidazole  (cytosol)
   MetaNetX MNXR4671

10. uroporphyrinogen methyltransferase (UPP3MT), EC 2.1.1.107
   2 S-Adenosyl-L-methionine + Uroporphyrinogen III → 2 S-Adenosyl-L-homocysteine + dihydrosirohydrochlorin + H+  (cytosol)
   MetaNetX MNXR5286

11. sirohydrochlorin dehydrogenase (NAD) (SHCHD2), EC 1.3.1.76, 2.1.1.107
   dihydrosirohydrochlorin + NAD+ → H+ + NADH + sirohydrochlorin  (cytosol)
   MetaNetX MNXR69898

12. sirohydrochlorin ferrochelatase (SHCHF), EC 2.1.1.107, 1.3.1.76, 4.99.1.4
   Fe2+ + sirohydrochlorin → 3 H+ + Siroheme  (cytosol)
   MetaNetX MNXR69900

Genes: WP_002382131.1, 1134793.3.837_31.peg